Marvinbryantia_formatexigens_I_52_DSM_14469 (opencobra/cobratoolbox): Citric acid cycle
Organism: Marvinbryantia formatexigens
4 reactions and 7 genes.

reaction | equation | compartment | EC | gene rule | PMID
FUM: fumarase | H2O + Fumarate <=> (S)-malate(2-) | cytosol | 4.2.1.2 | 478749.5.peg.1179 or 478749.5.peg.1180 | -
ICDHy: isocitrate dehydrogenase (NADP) | NADP+ + Isocitrate => NADPH + 2-Oxoglutarate + CO2 | cytosol | - | 478749.5.peg.1150 | -
OAASr: Oxaloacetate synthase, reversible | H+ + CoA + Citrate <=> H2O + Acetyl-CoA + Oxaloacetate | cytosol | - | 478749.5.peg.140 or 478749.5.peg.1623 or 478749.5.peg.3238 | -
PPCKr: phosphoenolpyruvate carboxykinase | ATP + Oxaloacetate <=> CO2 + ADP + Phosphoenolpyruvate | cytosol | - | 478749.5.peg.3209 | -